Metabolism of xenobiotics by cytochrome P450 in Gardnerella vaginalis ATCC 14019
Subsystem of 525284.18 (emmamglass/Gardnerella_Pangenome), a genome-scale metabolic model of Gardnerella vaginalis ATCC 14019. It holds 20 reactions and 2 genes.
The model file names no subsystems; reactions are grouped by the subsystem or pathway that their identifiers have in BiGG, VMH, KEGG or MetaCyc, so a group may be only a fragment of its pathway.
Identifiers like abs:AZOBR_p1130155 are KEGG genes, often of other species, which seem to stand in for this genome's matching genes.

- GSH + 2,3-Epoxyaflatoxin B1 <=> Aflatoxin B1exo-8,9-epoxide-GSH in the cytosol. glutathione-S-transferase (EC 2.5.1.18), encoded by abs:AZOBR_p1130155.
- 2,2-Dichlorooxirane + GSH <=> 2-(S-Glutathionyl)acetyl chloride + Cl- + H+ in the cytosol. 1,1-Dichloroethylene-Epoxide:Glutathione S-(Chloroepoxyethyl)Transferase [2-(S-Glutathionyl)Acetyl-Chloride-Forming] (EC 2.5.1.18), encoded by abs:AZOBR_p1130155.
- TCE + GSH <=> DCVG + H+ + Cl- in the cytosol. Trichloroethene:Glutathione S-(1,2-Dichlorovinyl)Transferase (EC 2.5.1.18), encoded by abs:AZOBR_p1130155.
- GSH + 2-(S-Glutathionyl)acetyl chloride <=> 2-(S-Glutathionyl)acetyl glutathione + H+ + Cl- in the cytosol. 2-(S-Glutathionyl)Acetyl-Chloride:Glutathione 2-(S-Glutathionyl)Acetyltransferase (EC 2.5.1.18), encoded by abs:AZOBR_p1130155.
- Chloroacetyl chloride + GSH <=> S-(2-Chloroacetyl)glutathione + H+ + Cl- in the cytosol. Chloroacetyl-Chloride:Glutathione S-Chloroacetyltransferase (EC 2.5.1.18), encoded by abs:AZOBR_p1130155.
- 1-Nitronaphthalene-5,6-oxide + GSH <=> 1-Nitro-5-hydroxy-6-glutathionyl-5,6-dihydronaphthalene in the cytosol. 1-Nitro-5-Hydroxy-6-Glutathionyl-5,6-Dihydronaphthalene Glutathione-Lyase (Epoxide-Forming) (EC 2.5.1.18), encoded by abs:AZOBR_p1130155.
- 1-Nitronaphthalene-7,8-oxide + GSH <=> 1-Nitro-7-hydroxy-8-glutathionyl-7,8-dihydronaphthalene in the cytosol. 1-Nitro-7-Hydroxy-8-Glutathionyl-7,8-Dihydronaphthalene Glutathione-Lyase (Epoxide-Forming) (EC 2.5.1.18), encoded by abs:AZOBR_p1130155.
- Bromobenzene-2,3-oxide + GSH <=> 2,3-Dihydro-2-S-glutathionyl-3-hydroxy bromobenzene in the cytosol. 2,3-Dihydro-2-S-Glutathionyl-3-Hydroxy Bromobenzene Glutathione-Lyase (Epoxide-Forming) (EC 2.5.1.18), encoded by abs:AZOBR_p1130155.
- Benzo[a]pyrene-cis-7,8-dihydrodiol + GSH <=> 7,8-Dihydro-7-hydroxy-8-S-glutathionyl-benzo[a]pyrene + H2O in the cytosol. 7,8-dihydro-7-hydroxy-8-S-glutathionyl-benzo[a]pyrene hydrolase (EC 2.5.1.18), encoded by abs:AZOBR_p1130155.
- (1S,2R)-Naphthalene epoxide + GSH <=> (1S)-Hydroxy-(2S)-glutathionyl-1,2-dihydronaphthalene in the cytosol. (1S)-Hydroxy-(2S)-Glutathionyl-1,2-Dihydronaphthalene Glutathione-Lyase (Epoxide-Forming) (EC 2.5.1.18), encoded by abs:AZOBR_p1130155.
- 2,2-Dichloroacetaldehyde + GSH <=> S-(2,2-Dichloro-1-hydroxy)ethyl glutathione in the cytosol. S-(2,2-Dichloro-1-Hydroxy)Ethyl-Glutathione 2,2-Dichloroacetaldehyde-Lyase (Glutathione-Forming) (EC 2.5.1.18), encoded by abs:AZOBR_p1130155.
- Benzo[a]pyrene-4,5-oxide + GSH <=> 4,5-Dihydro-4-hydroxy-5-S-glutathionyl-benzo[a]pyrene in the cytosol. 4,5-Dihydro-4-Hydroxy-5-S-Glutathionyl-Benzo[A]Pyrene Glutathione-Lyase (Epoxide-Forming) (EC 2.5.1.18), encoded by abs:AZOBR_p1130155.
- 2-Bromoacetaldehyde + GSH <=> HBr + S-(Formylmethyl)glutathione + H+ in the cytosol. 2-Bromoacetaldehyde:Glutathione S-(Formylmethyl)Transferase (EC 2.5.1.18), encoded by abs:AZOBR_p1130155.
- 1,2-Dibromoethane + GSH <=> Glutathione episulfonium ion + H+ + 2 HBr in the cytosol. 1,2-Dibromoethane:Glutathione Ethylenetransferase (EC 2.5.1.18), encoded by abs:AZOBR_p1130155.
- GSH + (1S,2R)-Naphthalene epoxide <=> (1R)-Glutathionyl-(2R)-hydroxy-1,2-dihydronaphthalene in the cytosol. (1R)-Glutathionyl-(2R)-Hydroxy-1,2-Dihydronaphthalene Glutathione-Lyase (Epoxide-Forming) (EC 2.5.1.18), encoded by abs:AZOBR_p1130155.
- Bromobenzene-3,4-oxide + GSH <=> 3,4-Dihydro-3-hydroxy-4-S-glutathionyl bromobenzene in the cytosol. 3,4-Dihydro-3-Hydroxy-4-S-Glutathionyl Bromobenzene Glutathione-Lyase (Epoxide-Forming) (EC 2.5.1.18), encoded by abs:AZOBR_p1130155.
- GSH + 1-Nitronaphthalene-5,6-oxide <=> 1-Nitro-5-glutathionyl-6-hydroxy-5,6-dihydronaphthalene in the cytosol. 1-Nitro-5-Glutathionyl-6-Hydroxy-5,6-Dihydronaphthalene Glutathione-Lyase (Epoxide-Forming) (EC 2.5.1.18), encoded by abs:AZOBR_p1130155.
- (1R,2S)-Naphthalene epoxide + GSH <=> (1R)-Hydroxy-(2R)-glutathionyl-1,2-dihydronaphthalene in the cytosol. (1R)-Hydroxy-(2R)-Glutathionyl-1,2-Dihydronaphthalene Glutathione-Lyase (Epoxide-Forming) (EC 2.5.1.18), encoded by abs:AZOBR_p1130155.
- GSH + 1-Nitronaphthalene-7,8-oxide <=> 1-Nitro-7-glutathionyl-8-hydroxy-7,8-dihydronaphthalene in the cytosol. 1-Nitro-7-Glutathionyl-8-Hydroxy-7,8-Dihydronaphthalene Glutathione-Lyase (Epoxide-Forming) (EC 2.5.1.18), encoded by abs:AZOBR_p1130155.
- Chloral hydrate + NADH + H+ <=> Trichloroethanol + H2O + NAD in the cytosol. Trichloroethanol:NAD+ oxidoreductase (EC 1.1.1.1), encoded by gvg:HMPREF0421_20841.